SRR9274780.asm1 (Gibbons-Lab/2021_microbiome_course_data): Transport, Outer Membrane Porin
Organism: an organism or community that the file does not name
98 reactions and 4 genes.
The model file names no subsystems; reactions are grouped by the subsystem or pathway that their identifiers have in BiGG, VMH, KEGG or MetaCyc, so a group may be only a fragment of its pathway.

reaction | equation | compartment | EC | gene rule | PMID
3AMPtex: 3AMP transport via diffusion (extracellular to periplasm) | 3 AMP [extracellular space] ⇌ 3 AMP [periplasm] | several | - | - | -
3CMPtex: 3CMP transport via diffusion (extracellular to periplasm) | 3 CMP [extracellular space] ⇌ 3 CMP [periplasm] | several | - | - | -
3PEPTtex: LalaDgluMdap (tripeptide) transport via diffusion (extracellular to periplasm) | L-alanine-D-glutamate-meso-2,6-diaminoheptanedioate [extracellular space] ⇌ L-alanine-D-glutamate-meso-2,6-diaminoheptanedioate [periplasm] | several | - | - | -
ACGAtex: N-Acetyl-D-glucosamine transport via diffusion (extracellular to periplasm) | N-Acetyl-D-glucosamine [extracellular space] ⇌ N-Acetyl-D-glucosamine [periplasm] | several | - | - | -
ACtex: Acetate transport via diffusion (extracellular to periplasm) | Acetate [extracellular space] ⇌ Acetate [periplasm] | several | - | k141_115_3 | -
ADEtex: Adenine transport via diffusion (extracellular to periplasm) | Adenine [extracellular space] ⇌ Adenine [periplasm] | several | - | - | -
AEPtex: AEP transport via diffusion extracellular to periplasm | 2-Aminoethylphosphonate [extracellular space] ⇌ 2-Aminoethylphosphonate [periplasm] | several | - | - | -
ALAALAtex: D-alanyl-D-alanine (DalaDala) transport via diffusion (extracellular to periplasm) | D-Alanyl-D-alanine [extracellular space] ⇌ D-Alanyl-D-alanine [periplasm] | several | - | - | -
ALAtex: L-alanine transport via diffusion (extracellular to periplasm) | L-Alanine [extracellular space] ⇌ L-Alanine [periplasm] | several | - | - | -
ARBtex: L-arabinose transport via diffusion (extracellular to periplasm) | L-Arabinose [extracellular space] ⇌ L-Arabinose [periplasm] | several | - | - | -
ARGtex: L-arginine transport via diffusion (extracellular to periplasm) | L-Arginine [extracellular space] ⇌ L-Arginine [periplasm] | several | - | - | -
ASNtex: L-asparagine transport via diffusion (extracellular to periplasm) | L-Asparagine [extracellular space] ⇌ L-Asparagine [periplasm] | several | - | - | -
BUTtex: Butyrate transport via diffusion (extracellular to periplasm) | Butyrate (n-C4:0) [extracellular space] ⇌ Butyrate (n-C4:0) [periplasm] | several | - | k141_115_3 | -
CA2tex: Calcium (Ca+2) transport via diffusion (extracellular to periplasm) | Calcium [extracellular space] ⇌ Calcium [periplasm] | several | 3.6.3.8 | k141_115_3 | -
CD2tex: Cadmium (Cd+2) transport via diffusion (extracellular to periplasm) | Cadmium [extracellular space] ⇌ Cadmium [periplasm] | several | - | k141_115_3 | -
CHLtex: Choline transport via diffusion (extracellular to periplasm) | Choline [extracellular space] ⇌ Choline [periplasm] | several | - | - | -
CLBtex: Cellobiose transport transport via diffusion extracellular to periplasm | Cellobiose [extracellular space] ⇌ Cellobiose [periplasm] | several | - | - | -
CLtex: Chloride (Cl-1) transport via diffusion (extracellular to periplasm) | Chloride [extracellular space] ⇌ Chloride [periplasm] | several | - | k141_115_3 | -
CMtex: Chloramphenicol transport via diffusion (extracellular to periplasm) | Chloramphenicol [extracellular space] ⇌ Chloramphenicol [periplasm] | several | - | - | -
CO2tex: CO2 transport via diffusion (extracellular to periplasm) | CO2 [extracellular space] ⇌ CO2 [periplasm] | several | - | k141_115_3 (can also be spontaneous) | -
COBALT2tex: Cobalt (Co+2) transport via diffusion (extracellular to periplasm) | Co2+ [extracellular space] ⇌ Co2+ [periplasm] | several | - | k141_115_3 | -
CU2tex: Copper (Cu+2) transport via diffusion (extracellular to periplasm) | Copper [extracellular space] ⇌ Copper [periplasm] | several | - | k141_115_3 | -
DAPtex: 1,5-Diaminopentane transport via diffusion (extracellular to periplasm) | 1,5-Diaminopentane [extracellular space] ⇌ 1,5-Diaminopentane [periplasm] | several | - | - | -
DCAtex: Decanoate transport via diffusion (extracellular to periplasm) | Decanoate (n-C10:0) [extracellular space] ⇌ Decanoate (n-C10:0) [periplasm] | several | - | - | -
DGSNtex: Deoxyguanosine transport via diffusion (extracellular to periplasm) | Deoxyguanosine [extracellular space] ⇌ Deoxyguanosine [periplasm] | several | - | - | -
DINStex: Deoxyinosine transport via diffusion (extracellular to periplasm) | Deoxyinosine [extracellular space] ⇌ Deoxyinosine [periplasm] | several | - | - | -
DOXRBCNtex: Doxorubicin transport via diffusion (extracellular to periplasm) | Doxorubicin [extracellular space] ⇌ Doxorubicin [periplasm] | several | - | - | -
DRIBtex: Deoxyribose transport via diffusion extracellular to periplasm | Deoxyribose [extracellular space] ⇌ Deoxyribose [periplasm] | several | - | - | -
D_LACtex: D-lactate transport via diffusion (extracellular to periplasm) | D-Lactate [extracellular space] ⇌ D-Lactate [periplasm] | several | - | - | -
ETHAtex: Ethanolamine transport via diffusion (extracellular) | Ethanolamine [extracellular space] ⇌ Ethanolamine [periplasm] | several | - | - | -
ETOHtex: Ethanol transport via diffusion (extracellular to periplasm) | Ethanol [extracellular space] ⇌ Ethanol [periplasm] | several | - | k141_115_3 | -
FE2tex: Iron (II) transport via diffusion (extracellular to periplasm) | Fe2+ [extracellular space] ⇌ Fe2+ [periplasm] | several | - | k141_115_3 or k141_86_72 | -
FE3tex: Iron (III) transport via diffusion (extracellular to periplasm) | Iron (Fe3+) [extracellular space] ⇌ Iron (Fe3+) [periplasm] | several | - | k141_115_3 | -
FORtex: Formate transport via diffusion (extracellular to periplasm) | Formate [extracellular space] ⇌ Formate [periplasm] | several | - | k141_115_3 | -
FRUtex: D-fructose transport via diffusion (extracellular to periplasm) | D-Fructose [extracellular space] ⇌ D-Fructose [periplasm] | several | - | - | -
FUCtex: L-fucose transport via diffusion (extracellular to periplasm) | L-Fucose [extracellular space] ⇌ L-Fucose [periplasm] | several | - | - | -
FUSAtex: Fusidic acid transport via diffusion (extracellular to periplasm) | Fusidic acid [extracellular space] ⇌ Fusidic acid [periplasm] | several | - | - | -
GALCTtex: D-galactarte transport via diffusion (extracellular to periplasm) | D-Galactarate [extracellular space] ⇌ D-Galactarate [periplasm] | several | - | - | -
GLNtex: L-glutamine transport via diffusion (extracellular to periplasm) | L-Glutamine [extracellular space] ⇌ L-Glutamine [periplasm] | several | - | - | -
GLYBtex: Glycine betaine transport via diffusion (extracellular to periplasm) | Glycine betaine [extracellular space] ⇌ Glycine betaine [periplasm] | several | - | - | -
GLYCLTtex: Glycolate transport via diffusion (extracellular to periplasm) | Glycolate [extracellular space] ⇌ Glycolate [periplasm] | several | - | - | -
GLYCtex: Glycerol transport via diffusion (extracellular to periplasm) | Glycerol [extracellular space] ⇌ Glycerol [periplasm] | several | - | k141_115_3 | -
GTHRDtex: Glutathione transport via diffusion (extracellular to periplasm) | Reduced glutathione [extracellular space] ⇌ Reduced glutathione [periplasm] | several | - | - | -
H2O2tex: Hydrogen peroxide transport via diffusion (external) | Hydrogen peroxide [extracellular space] ⇌ Hydrogen peroxide [periplasm] | several | - | none (spontaneous) | -
H2Otex: H2O transport via diffusion (extracellular to periplasm) | H2O [extracellular space] ⇌ H2O [periplasm] | several | - | k141_115_3 (can also be spontaneous) | -
H2tex: Hydrogen transport via diffusion (extracellular to periplasm) | Hydrogen [extracellular space] ⇌ Hydrogen [periplasm] | several | - | k141_115_3 | -
HXAtex: Hexanoate transport via diffusion (extracellular to periplasm) | Hexanoate (n-C6:0) [extracellular space] ⇌ Hexanoate (n-C6:0) [periplasm] | several | - | - | -
HYXNtex: Hypoxanthine transport via diffusion (extracellular to periplasm) | Hypoxanthine [extracellular space] ⇌ Hypoxanthine [periplasm] | several | - | k141_115_3 | -
Htex: Proton transport via diffusion (extracellular to periplasm) | H+ [extracellular space] ⇌ H+ [periplasm] | several | - | k141_115_3 | -
ILEtex: L-isoleucine transport via diffusion (extracellular to periplasm) | L-Isoleucine [extracellular space] ⇌ L-Isoleucine [periplasm] | several | - | k141_115_3 | -
INDOLEtex: Indole transport via diffusion (extracellular to periplasm) | Indole [extracellular space] ⇌ Indole [periplasm] | several | - | - | -
Ktex: Potassium transport via diffusion (extracellular to periplasm) | Potassium [extracellular space] ⇌ Potassium [periplasm] | several | - | k141_115_3 | -
LALALGLUtex: L-alanyl-L-glutamate transport via diffusion (extracellular to periplasm) | L-alanine-L-glutamate [extracellular space] ⇌ L-alanine-L-glutamate [periplasm] | several | - | - | -
LCTStex: Lactose transport via diffusion (extracellular to periplasm) | Lactose [extracellular space] ⇌ Lactose [periplasm] | several | - | - | -
LEUtex: L-leucine transport via diffusion (extracellular to periplasm) | L-Leucine [extracellular space] ⇌ L-Leucine [periplasm] | several | - | k141_115_3 | -
LYStex: L-lysine transport via diffusion (extracellular to periplasm) | L-Lysine [extracellular space] ⇌ L-Lysine [periplasm] | several | - | k141_115_3 | -
LYXtex: L-Lyxose transport via diffusion (extracellular to periplasm) | L-Lyxose [extracellular space] ⇌ L-Lyxose [periplasm] | several | - | - | -
L_LACtex: L-lactate transport via diffusion (extracellular to periplasm) | L-Lactate [extracellular space] ⇌ L-Lactate [periplasm] | several | - | - | -
MELIBtex: Melibiose transport via diffusion (extracellular to periplasm) | Melibiose [extracellular space] ⇌ Melibiose [periplasm] | several | - | - | -
MEOHtex: Methanol transport via diffusion (extracellular to periplasm) | Methanol [extracellular space] ⇌ Methanol [periplasm] | several | - | k141_115_3 (can also be spontaneous) | -
METtex: L-methionine transport via diffusion (extracellular to periplasm) | L-Methionine [extracellular space] ⇌ L-Methionine [periplasm] | several | - | - | -
MG2tex: Magnesium (Mg+2) transport via diffusion (extracellular to periplasm) | Magnesium [extracellular space] ⇌ Magnesium [periplasm] | several | - | k141_109_86 or k141_115_3 | -
MNtex: Manganese (Mn+2) transport via diffusion (extracellular to periplasm) | Manganese [extracellular space] ⇌ Manganese [periplasm] | several | - | k141_115_3 | -
MOBDtex: Molybdate transport via diffusion (extracellular to periplasm) | Molybdate [extracellular space] ⇌ Molybdate [periplasm] | several | - | k141_115_3 | -
NAtex: Sodium transport via diffusion (extracellular to periplasm) | Sodium [extracellular space] ⇌ Sodium [periplasm] | several | - | k141_115_3 | -
NH4tex: Ammonia transport via diffusion (extracellular to periplasm) | Ammonium [extracellular space] ⇌ Ammonium [periplasm] | several | - | k141_115_3 (can also be spontaneous) | -
NI2tex: Nickel transport via diffusion (extracellular to periplasm) | Nickel [extracellular space] ⇌ Nickel [periplasm] | several | - | k141_115_3 | -
NO2tex: Nitrite transport via diffusion (extracellular to periplasm) | Nitrite [extracellular space] ⇌ Nitrite [periplasm] | several | - | k141_115_3 | -
NO3tex: Nitrate transport via diffusion (extracellular to periplasm) | Nitrate [extracellular space] ⇌ Nitrate [periplasm] | several | - | k141_115_3 | -
O2tex: Oxygen transport via diffusion (extracellular to periplasm) | O2 [extracellular space] ⇌ O2 [periplasm] | several | - | none (spontaneous) | -
OCTAtex: Octanoate transport via diffusion (extracellular to periplasm) | Octanoate (n-C8:0) [extracellular space] ⇌ Octanoate (n-C8:0) [periplasm] | several | - | - | -
ORNtex: Ornithine transport via diffusion (extracellular to periplasm) | Ornithine [extracellular space] ⇌ Ornithine [periplasm] | several | - | - | -
PACALDtex: Phenethylacetaldehyde transport via diffusion (extracellular to periplasm) | Phenylacetaldehyde [extracellular space] ⇌ Phenylacetaldehyde [periplasm] | several | - | - | -
PItex: Phosphate transport via diffusion (extracellular to periplasm) | Phosphate [extracellular space] ⇌ Phosphate [periplasm] | several | - | k141_115_3 | -
PPAtex: Propionate transport via diffusion | Propionate (n-C3:0) [extracellular space] ⇌ Propionate (n-C3:0) [periplasm] | several | - | k141_115_3 | -
PROGLYtex: L-Prolinylglycine transport via diffusion (extracellular to periplasm) | L-Prolinylglycine [extracellular space] ⇌ L-Prolinylglycine [periplasm] | several | - | - | -
PROtex: L-proline transport via diffusion (extracellular to periplasm) | L-Proline [extracellular space] ⇌ L-Proline [periplasm] | several | - | - | -
PTRCtex: Putrescine transport via diffusion (extracellular to periplasm) | Putrescine [extracellular space] ⇌ Putrescine [periplasm] | several | - | - | -
PYRtex: Pyruvate transport via diffusion (extracellular to periplasm) | Pyruvate [extracellular space] ⇌ Pyruvate [periplasm] | several | - | k141_115_3 | -
RIBtex: Ribose transport via diffusion (extracellular to periplasm) | D-Ribose [extracellular space] ⇌ D-Ribose [periplasm] | several | - | - | -
RMNtex: L-rhamnose transport via diffusion (extracellular to periplasm) | L-Rhamnose [extracellular space] ⇌ L-Rhamnose [periplasm] | several | - | - | -
SELtex: Selenate transport via diffusion (extracellular to periplasm) | Selenate [extracellular space] ⇌ Selenate [periplasm] | several | - | - | -
SERtex: L-serine transport via diffusion (extracellular to periplasm) | L-Serine [extracellular space] ⇌ L-Serine [periplasm] | several | - | - | -
SO3tex: Sulfite transport via diffusion (extracellular to periplasm) | Sulfite [extracellular space] ⇌ Sulfite [periplasm] | several | - | k141_115_3 | -
SO4tex: Sulfate transport via diffusion (extracellular to periplasm) | Sulfate [extracellular space] ⇌ Sulfate [periplasm] | several | - | k141_115_3 or k141_63_254 | -
SPMDtex: Spermidine transport via diffusion (extracellular to periplasm) | Spermidine [extracellular space] ⇌ Spermidine [periplasm] | several | - | - | -
TAURtex: Taurine transport via diffusion (extracellular to periplasm) | Taurine [extracellular space] ⇌ Taurine [periplasm] | several | - | k141_115_3 | -
THMDtex: Thymidine transport via diffusion (extracellular to periplasm) | Thymidine [extracellular space] ⇌ Thymidine [periplasm] | several | - | - | -
THRtex: L-threonine transport via diffusion (extracellular to periplasm) | L-Threonine [extracellular space] ⇌ L-Threonine [periplasm] | several | - | - | -
TSULtex: Thiosulfate transport via diffusion (extracellular to periplasm) | Thiosulfate [extracellular space] ⇌ Thiosulfate [periplasm] | several | - | k141_115_3 | -
TTRCYCtex: Tetracycline transport via diffusion (extracellular to periplasm) | Tetracycline [extracellular space] ⇌ Tetracycline [periplasm] | several | - | - | -
URATEtex: Uric acid transport | Urate [extracellular space] ⇌ Urate [periplasm] | several | - | - | -
URAtex: Uracil transport via diffusion (extracellular to periplasm) | Uracil [extracellular space] ⇌ Uracil [periplasm] | several | - | - | -
VALtex: L-valine transport via diffusion (extracellular to periplasm) | L-Valine [extracellular space] ⇌ L-Valine [periplasm] | several | - | k141_115_3 | -
XANtex: Xanthine transport via diffusion (extracellular to periplasm) | Xanthine [extracellular space] ⇌ Xanthine [periplasm] | several | - | - | -
XTSNtex: Xanthosine transport via diffusion (extracellular to periplasm) | Xanthosine [extracellular space] ⇌ Xanthosine [periplasm] | several | - | - | -
XYLtex: D-xylose transport via diffusion (extracellular to periplasm) | D-Xylose [extracellular space] ⇌ D-Xylose [periplasm] | several | - | - | -
Zn2tex: Zinc (Zn+2) transport via diffusion (extracellular to periplasm) | Zinc [extracellular space] ⇌ Zinc [periplasm] | several | - | k141_115_3 | -